model_glucose_p_val_ethanol (bioasp/seed2lp): Transport, Outer Membrane Porin (part 1 of 2)
Organism: Escherichia coli str. K-12 substr. MG1655
270 reactions and 7 genes.
The model file names no subsystems; reactions are grouped by the subsystem or pathway that their identifiers have in BiGG, VMH, KEGG or MetaCyc, so a group may be only a fragment of its pathway.

reaction | equation | compartment | EC | gene rule | PMID
(R)-Propane-1,2-diol transport via diffusion (extracellular to periplasm) | (R)-Propane-1,2-diol [extracellular space] <-> (R)-Propane-1,2-diol [periplasm] | several | - | phoE or ompF or ompN or ompC | -
(S)-Propane-1,2-diol transport via diffusion (extracellular to periplasm) | (S)-Propane-1,2-diol [extracellular space] <-> (S)-Propane-1,2-diol [periplasm] | several | - | phoE or ompF or ompN or ompC | -
23cAMP transport via diffusion (extracellular to periplasm) | 2',3'-Cyclic AMP [extracellular space] <-> 2',3'-Cyclic AMP [periplasm] | several | - | phoE or ompF or ompN or ompC | -
23cCMP transport via diffusion (extracellular to periplasm) | 2',3'-Cyclic CMP [extracellular space] <-> 2',3'-Cyclic CMP [periplasm] | several | - | phoE or ompF or ompN or ompC | -
23cGMP transport via diffusion (extracellular to periplasm) | 2',3'-Cyclic GMP [extracellular space] <-> 2',3'-Cyclic GMP [periplasm] | several | - | phoE or ompF or ompN or ompC | -
23cUMP transport via diffusion (extracellular to periplasm) | 2',3'-Cyclic UMP [extracellular space] <-> 2',3'-Cyclic UMP [periplasm] | several | - | phoE or ompF or ompN or ompC | -
2,3-diaminopropionate transport via diffusion | 2,3-diaminopropionate [extracellular space] <-> 2,3-diaminopropionate [periplasm] | several | - | phoE or ompF or ompN or ompC | -
Meso-2,6-Diaminoheptanedioate transport via diffusion (extracellular to periplasm) | Meso-2,6-Diaminoheptanedioate [extracellular space] <-> Meso-2,6-Diaminoheptanedioate [periplasm] | several | - | phoE or ompF or ompN or ompC | -
Dihydroxyphenylacetaldehyde transport via diffusion (extracellular to periplasm) | 3,4-Dihydroxyphenylacetaldehyde [extracellular space] <-> 3,4-Dihydroxyphenylacetaldehyde [periplasm] | several | - | phoE or ompF or ompN or ompC | -
3AMP transport via diffusion (extracellular to periplasm) | 3 AMP [extracellular space] <-> 3 AMP [periplasm] | several | - | phoE or ompF or ompN or ompC | -
3CMP transport via diffusion (extracellular to periplasm) | 3 CMP [extracellular space] <-> 3 CMP [periplasm] | several | - | phoE or ompF or ompN or ompC | -
3GMP transport via diffusion (extracellular to periplasm) | Guanosine 3 phosphate [extracellular space] <-> Guanosine 3 phosphate [periplasm] | several | - | ompF or ompN or ompC or phoE | -
5-Methylthio-D-ribose transport via proton diffusion (extracellular to periplasm) | 5-Methylthio-D-ribose [extracellular space] <-> 5-Methylthio-D-ribose [periplasm] | several | - | ompN or ompF or ompC or phoE | -
4-aminobutyrate transport via diffusion (extracellular to periplasm) | 4-Aminobutanoate [extracellular space] <-> 4-Aminobutanoate [periplasm] | several | - | phoE or ompF or ompN or ompC | -
3-hydroxypropionate transport via diffusion (extracellular to periplasm) | 3-Hydroxypropanoate [extracellular space] <-> 3-Hydroxypropanoate [periplasm] | several | - | ompN or ompF or ompC or phoE | -
Acetoacetate transport via diffusion (extracellular to periplasm) | Acetoacetate [extracellular space] <-> Acetoacetate [periplasm] | several | - | phoE or ompF or ompN or ompC | -
Acetaldehyde transport via diffusion (extracellular to periplasm) | Acetaldehyde [extracellular space] <-> Acetaldehyde [periplasm] | several | - | phoE or ompF or ompN or ompC | -
N-acetyl-D-galactosamine 1-phosphate transport via diffusion (extracellular to periplasm) | N-Acetyl-D-galactosamine 1-phosphate [extracellular space] <-> N-Acetyl-D-galactosamine 1-phosphate [periplasm] | several | - | phoE or ompF or ompN or ompC | -
N-acetyl-D-galactosamine transport via diffusion (extracellular to periplasm) | N-Acetyl-D-galactosamine [extracellular space] <-> N-Acetyl-D-galactosamine [periplasm] | several | - | phoE or ompF or ompN or ompC | -
N-acetyl-D-glucosamine 1-phosphate transport via diffusion (extracellular to periplasm) | N-Acetyl-D-glucosamine 1-phosphate [extracellular space] <-> N-Acetyl-D-glucosamine 1-phosphate [periplasm] | several | - | phoE or ompF or ompN or ompC | -
N-Acetyl-D-glucosamine transport via diffusion (extracellular to periplasm) | N-Acetyl-D-glucosamine [extracellular space] <-> N-Acetyl-D-glucosamine [periplasm] | several | - | phoE or ompF or ompN or ompC | -
N-acetyl-D-mannosamine transport via diffusion (extracellular to periplasm) | N-Acetyl-D-mannosamine [extracellular space] <-> N-Acetyl-D-mannosamine [periplasm] | several | - | phoE or ompF or ompN or ompC | -
N-acetylmuramate transport via diffusion (extracellular to periplasm) | N-Acetylmuramate [extracellular space] -> N-Acetylmuramate [periplasm] | several | - | phoE or ompF or ompN or ompC | -
LalaDgluMdap (tripeptide) transport via diffusion (extracellular to periplasm) | L-alanine-D-glutamate-meso-2,6-diaminoheptanedioate [extracellular space] <-> L-alanine-D-glutamate-meso-2,6-diaminoheptanedioate [periplasm] | several | - | phoE or ompF or ompN or ompC | -
3UMP transport via diffusion (extracellular to periplasm) | 3 UMP [extracellular space] <-> 3 UMP [periplasm] | several | - | phoE or ompF or ompN or ompC | -
4-hydroxyphenylacetaldehyde transport via diffusion (extracellular to periplasm) | 4-Hydroxyphenylacetaldehyde [extracellular space] <-> 4-Hydroxyphenylacetaldehyde [periplasm] | several | - | phoE or ompF or ompN or ompC | -
LalaDgluMdapDala (pentapeptide) transport via diffusion (extracellular to periplasm) | L-alanine-D-glutamate-meso-2,6-diaminoheptanedioate-D-alanine [extracellular space] <-> L-alanine-D-glutamate-meso-2,6-diaminoheptanedioate-D-alanine [periplasm] | several | - | phoE or ompF or ompN or ompC | -
5-Dehydro-D-gluconate transport via diffusion (extracellular to periplasm) | 5-Dehydro-D-gluconate [extracellular space] <-> 5-Dehydro-D-gluconate [periplasm] | several | - | phoE or ompF or ompC or ompN | -
Agmatine transport via diffusion (extracellular to periplasm) | Agmatine [extracellular space] <-> Agmatine [periplasm] | several | - | phoE or ompF or ompN or ompC | -
O-Acetyl-L-serine transport via diffusion (extracellular to periplasm) | O-Acetyl-L-serine [extracellular space] <-> O-Acetyl-L-serine [periplasm] | several | - | ompN or ompC or phoE or ompF | -
Acetate transport via diffusion (extracellular to periplasm) | Acetate [extracellular space] <-> Acetate [periplasm] | several | - | phoE or ompF or ompN or ompC | -
Alpha-ketoglutarate transport via diffusion (extracellular to periplasm) | 2-Oxoglutarate [extracellular space] <-> 2-Oxoglutarate [periplasm] | several | - | phoE or ompF or ompN or ompC | -
Adenine transport via diffusion (extracellular to periplasm) | Adenine [extracellular space] <-> Adenine [periplasm] | several | - | phoE or ompF or ompN or ompC | -
D-alanyl-D-alanine (DalaDala) transport via diffusion (extracellular to periplasm) | D-Alanyl-D-alanine [extracellular space] <-> D-Alanyl-D-alanine [periplasm] | several | - | phoE or ompF or ompN or ompC | -
L-alanine transport via diffusion (extracellular to periplasm) | L-Alanine [extracellular space] <-> L-Alanine [periplasm] | several | - | phoE or ompF or ompN or ompC | -
Allantoin transport via diffusion (extracellular to periplasm) | Allantoin [extracellular space] <-> Allantoin [periplasm] | several | - | phoE or ompF or ompN or ompC | -
Allose transport via diffusion (extracellular to periplasm) | D-Allose [extracellular space] <-> D-Allose [periplasm] | several | - | phoE or ompF or ompN or ompC | -
L-ascorbate transport via diffusion (extracellular to periplasm) | L-Ascorbate [extracellular space] <-> L-Ascorbate [periplasm] | several | - | phoE or ompF or ompN or ompC | -
L-asparagine transport via diffusion (extracellular to periplasm) | L-Asparagine [extracellular space] <-> L-Asparagine [periplasm] | several | - | phoE or ompF or ompN or ompC | -
Arsenite transport via diffusion (extracellular to periplasm) | Arsenite [extracellular space] <-> Arsenite [periplasm] | several | - | phoE or ompF or ompN or ompC | -
AMP transport via diffusion (extracellular to periplasm) | AMP [extracellular space] <-> AMP [periplasm] | several | - | ompC or ompF or ompN or phoE | -
GlcNAc-anhMurNAc transport via diffusion (extracellular to periplasm) | N-Acetyl-D-glucosamine(anhydrous)N-Acetylmuramic acid [extracellular space] <-> N-Acetyl-D-glucosamine(anhydrous)N-Acetylmuramic acid [periplasm] | several | - | phoE or ompF or ompN or ompC | -
L-aspartate transport via diffusion (extracellular to periplasm) | L-Aspartate [extracellular space] <-> L-Aspartate [periplasm] | several | - | phoE or ompF or ompN or ompC | -
Cadmium (Cd+2) transport via diffusion (extracellular to periplasm) | Cadmium [extracellular space] <-> Cadmium [periplasm] | several | - | phoE or ompF or ompN or ompC | -
Beta-alanine transport via diffusion (extracellular to periplasm) | Beta-Alanine [extracellular space] <-> Beta-Alanine [periplasm] | several | - | phoE or ompF or ompN or ompC | -
Biotin transport via diffusion (extracellular to periplasm) | Biotin [extracellular space] <-> Biotin [periplasm] | several | - | ompC or ompN or phoE or ompF | -
Butanesulfonate transport via diffusion (extracellular to periplasm) | Butanesulfonate [extracellular space] <-> Butanesulfonate [periplasm] | several | - | phoE or ompF or ompN or ompC | -
L-Cysteinylglycine transport via diffusion (extracellular to periplasm) | Cys Gly [extracellular space] <-> Cys Gly [periplasm] | several | - | phoE or ompF or ompN or ompC | -
Choline transport via diffusion (extracellular to periplasm) | Choline [extracellular space] <-> Choline [periplasm] | several | - | phoE or ompF or ompN or ompC | -
Butyrate transport via diffusion (extracellular to periplasm) | Butyrate (n-C4:0) [extracellular space] <-> Butyrate (n-C4:0) [periplasm] | several | - | phoE or ompF or ompN or ompC | -
Calcium (Ca+2) transport via diffusion (extracellular to periplasm) | Calcium [extracellular space] <-> Calcium [periplasm] | several | 3.6.3.8 | phoE or ompF or ompN or ompC | -
Chitobiose transport via diffusion (extracellular to periplasm) | N,N'-diacetylchitobiose [extracellular space] <-> N,N'-diacetylchitobiose [periplasm] | several | - | ompC or ompF or ompN or phoE | -
Citrate transport via diffusion (extracellular to periplasm) | Citrate [extracellular space] <-> Citrate [periplasm] | several | - | phoE or ompF or ompN or ompC | -
Chloride (Cl-1) transport via diffusion (extracellular to periplasm) | Chloride [extracellular space] <-> Chloride [periplasm] | several | - | phoE or ompF or ompN or ompC | -
CMP transport via diffusion (extracellular to periplasm) | CMP [extracellular space] <-> CMP [periplasm] | several | - | phoE or ompF or ompN or ompC | -
Chloramphenicol transport via diffusion (extracellular to periplasm) | Chloramphenicol [extracellular space] <-> Chloramphenicol [periplasm] | several | - | ompN or ompC or ompF or phoE | -
CO2 transport via diffusion (extracellular to periplasm) | CO2 [extracellular space] <-> CO2 [periplasm] | several | - | phoE or ompF or ompN or ompC | -
Cobalt (Co+2) transport via diffusion (extracellular to periplasm) | Co2+ [extracellular space] <-> Co2+ [periplasm] | several | - | phoE or ompF or ompN or ompC | -
Cyanide transport via diffusion (extracellular to periplasm) | Hydrogen cyanide [extracellular space] <-> Hydrogen cyanide [periplasm] | several | - | phoE or ompF or ompN or ompC | -
Cyanate transport via diffusion (extracellular to periplasm) | Cyanate [extracellular space] <-> Cyanate [periplasm] | several | - | phoE or ompF or ompN or ompC | -
D-cysteine transport via diffusion (extracellular to periplasm) | D-Cysteine [extracellular space] <-> D-Cysteine [periplasm] | several | - | phoE or ompF or ompN or ompC | -
L-cysteine transport via diffusion (extracellular to periplasm) | L-Cysteine [extracellular space] <-> L-Cysteine [periplasm] | several | - | phoE or ompF or ompN or ompC | -
D-carnitine transport via diffusion (extracellular to periplasm) | D-Carnitine [extracellular space] <-> D-Carnitine [periplasm] | several | - | ompN or ompC or ompF or phoE | -
L-carnitine transport via diffusion (extracellular to periplasm) | L-Carnitine [extracellular space] <-> L-Carnitine [periplasm] | several | - | phoE or ompF or ompN or ompC | -
Cytidine transport via diffusion (extracellular to periplasm) | Cytidine [extracellular space] <-> Cytidine [periplasm] | several | - | phoE or ompF or ompN or ompC | -
Cytosine transport via diffusion (extracellular to periplasm) | Cytosine [extracellular space] <-> Cytosine [periplasm] | several | - | phoE or ompF or ompN or ompC | -
D-lactate transport via diffusion (extracellular to periplasm) | D-Lactate [extracellular space] <-> D-Lactate [periplasm] | several | - | phoE or ompF or ompN or ompC | -
Copper (Cu+2) transport via diffusion (extracellular to periplasm) | Copper [extracellular space] <-> Copper [periplasm] | several | - | ompC or phoE or ompF or ompN | -
Copper (Cu+1) transport via diffusion (extracellular to periplasm) | Cu+ [extracellular space] <-> Cu+ [periplasm] | several | - | phoE or ompF or ompN or ompC | -
D-Alanine transport via diffusion (extracellular to periplasm) | D-Alanine [extracellular space] <-> D-Alanine [periplasm] | several | - | phoE or ompF or ompN or ompC | -
DAMP transport via diffusion (extracellular to periplasm) | DAMP [extracellular space] <-> DAMP [periplasm] | several | - | phoE or ompF or ompN or ompC | -
2-dehydro-3-deoxy-D-gluconate transport via diffusion (extracellular to periplasm) | 2-Dehydro-3-deoxy-D-gluconate [extracellular space] <-> 2-Dehydro-3-deoxy-D-gluconate [periplasm] | several | - | ompF or ompN or ompC or phoE | -
1,5-Diaminopentane transport via diffusion (extracellular to periplasm) | 1,5-Diaminopentane [extracellular space] <-> 1,5-Diaminopentane [periplasm] | several | - | phoE or ompF or ompN or ompC | -
DGMP transport via diffusion (extracellular to periplasm) | DGMP [extracellular space] <-> DGMP [periplasm] | several | - | phoE or ompF or ompN or ompC | -
Deoxyguanosine transport via diffusion (extracellular to periplasm) | Deoxyguanosine [extracellular space] <-> Deoxyguanosine [periplasm] | several | - | phoE or ompF or ompN or ompC | -
Arbutin transport via diffusion (extracellular to periplasm) | Arbutin [extracellular space] -> Arbutin [periplasm] | several | - | ompC or ompN or phoE or ompF | -
Decanoate transport via diffusion (extracellular to periplasm) | Decanoate (n-C10:0) [extracellular space] <-> Decanoate (n-C10:0) [periplasm] | several | - | phoE or ompF or ompN or ompC | -
Dihydroxyacetone transport via diffusion (extracellular to periplasm) | Dihydroxyacetone [extracellular space] <-> Dihydroxyacetone [periplasm] | several | - | phoE or ompF or ompN or ompC | -
DCMP transport via diffusion (extracellular to periplasm) | DCMP [extracellular space] <-> DCMP [periplasm] | several | - | phoE or ompF or ompN or ompC | -
L-arabinose transport via diffusion (extracellular to periplasm) | L-Arabinose [extracellular space] <-> L-Arabinose [periplasm] | several | - | phoE or ompF or ompN or ompC | -
Dopamine transport via diffusion (extracellular to periplasm) | Dopamine [extracellular space] <-> Dopamine [periplasm] | several | - | phoE or ompF or ompN or ompC | -
Doxorubicin transport via diffusion (extracellular to periplasm) | Doxorubicin [extracellular space] <-> Doxorubicin [periplasm] | several | - | ompN or ompC or ompF or phoE | -
D-serine transport via diffusion (extracellular to periplasm) | D-Serine [extracellular space] <-> D-Serine [periplasm] | several | - | phoE or ompF or ompN or ompC | -
DIMP transport via diffusion (extracellular to periplasm) | DIMP C10H12N4O7P [extracellular space] <-> DIMP C10H12N4O7P [periplasm] | several | - | phoE or ompF or ompN or ompC | -
Deoxyinosine transport via diffusion (extracellular to periplasm) | Deoxyinosine [extracellular space] <-> Deoxyinosine [periplasm] | several | - | phoE or ompF or ompN or ompC | -
DTMP transport via diffusion (extracellular to periplasm) | DTMP [extracellular space] <-> DTMP [periplasm] | several | - | phoE or ompF or ompN or ompC | -
DUMP transport via diffusion (extracellular to periplasm) | DUMP [extracellular space] <-> DUMP [periplasm] | several | - | phoE or ompF or ompN or ompC | -
L-arginine transport via diffusion (extracellular to periplasm) | L-Arginine [extracellular space] <-> L-Arginine [periplasm] | several | - | phoE or ompF or ompN or ompC | -
Dimethyl sulfoxide transport via diffusion (extracellular to periplasm) | Dimethyl sulfoxide [extracellular space] <-> Dimethyl sulfoxide [periplasm] | several | - | phoE or ompF or ompN or ompC | -
Dimethyl sulfide transport via diffusion (extracellular to periplasm) | Dimethyl sulfide [extracellular space] <-> Dimethyl sulfide [periplasm] | several | - | phoE or ompF or ompN or ompC | -
Ethanolamine transport via diffusion (extracellular) | Ethanolamine [extracellular space] <-> Ethanolamine [periplasm] | several | - | phoE or ompF or ompN or ompC | -
Ethanesulfonate transport via diffusion (extracellular to periplasm) | Ethanesulfonate [extracellular space] <-> Ethanesulfonate [periplasm] | several | - | phoE or ompF or ompN or ompC | -
Ethanol transport via diffusion (extracellular to periplasm) | Ethanol [extracellular space] <-> Ethanol [periplasm] | several | - | phoE or ompF or ompN or ompC | -
Fructose 6-phosphate transport via diffusion (extracellular to periplasm) | D-Fructose 6-phosphate [extracellular space] <-> D-Fructose 6-phosphate [periplasm] | several | - | phoE or ompF or ompN or ompC | -
Formate transport via diffusion (extracellular to periplasm) | Formate [extracellular space] <-> Formate [periplasm] | several | - | phoE or ompF or ompN or ompC | -
Fructoselysine transporter via diffusion (extracellular) | Fructoselysine [extracellular space] <-> Fructoselysine [periplasm] | several | - | phoE or ompF or ompN or ompC | -
D-fructuronate transport via diffusion (extracellular) | D-Fructuronate [extracellular space] <-> D-Fructuronate [periplasm] | several | - | phoE or ompF or ompN or ompC | -
D-fructose transport via diffusion (extracellular to periplasm) | D-Fructose [extracellular space] <-> D-Fructose [periplasm] | several | - | phoE or ompF or ompN or ompC | -
L-fucose transport via diffusion (extracellular to periplasm) | L-Fucose [extracellular space] <-> L-Fucose [periplasm] | several | - | phoE or ompF or ompN or ompC | -
Fumarate transport via diffusion (extracellular to periplasm) | Fumarate [extracellular space] <-> Fumarate [periplasm] | several | - | phoE or ompF or ompN or ompC | -
Fusidic acid transport via diffusion (extracellular to periplasm) | Fusidic acid [extracellular space] <-> Fusidic acid [periplasm] | several | - | ompN or ompC or ompF or phoE | -
D-glucose 1-phosphate transport via diffusion | D-Glucose 1-phosphate [extracellular space] <-> D-Glucose 1-phosphate [periplasm] | several | - | phoE or ompF or ompN or ompC | -
Formaldehyde transport via diffusion (extracellular to periplasm) | Formaldehyde [extracellular space] <-> Formaldehyde [periplasm] | several | - | phoE or ompF or ompN or ompC | -
Glycero-3-phosphocholine transport via diffusion (extracellular to periplasm) | Sn-Glycero-3-phosphocholine [extracellular space] <-> Sn-Glycero-3-phosphocholine [periplasm] | several | - | phoE or ompF or ompN or ompC | -
Glycero-3-phosphoethanolamine transport via diffusion (extracellular to periplasm) | Sn-Glycero-3-phosphoethanolamine [extracellular space] <-> Sn-Glycero-3-phosphoethanolamine [periplasm] | several | - | ompF or ompN or ompC or phoE | -
Glycerophoglycerol transport via diffusion (extracellular to periplasm) | Glycerophosphoglycerol [extracellular space] <-> Glycerophosphoglycerol [periplasm] | several | - | phoE or ompF or ompN or ompC | -
Glycero-3-phospho-1-inositol transport via diffusion (extracellular to periplasm) | Sn-Glycero-3-phospho-1-inositol [extracellular space] <-> Sn-Glycero-3-phospho-1-inositol [periplasm] | several | - | phoE or ompF or ompN or ompC | -
Glycerophosphserine transport via diffusion (extracellular to periplasm) | Glycerophosphoserine [extracellular space] <-> Glycerophosphoserine [periplasm] | several | - | phoE or ompF or ompN or ompC | -
Iron (II) transport via diffusion (extracellular to periplasm) | Fe2+ [extracellular space] <-> Fe2+ [periplasm] | several | - | phoE or ompF or ompN or ompC | -
Glucose 6-phosphate transport via diffusion (extracellular to periplasm) | D-Glucose 6-phosphate [extracellular space] <-> D-Glucose 6-phosphate [periplasm] | several | - | phoE or ompF or ompN or ompC | -
D-galactose 1-phosphate transport via diffusion (extracellular to periplasm) | Alpha-D-Galactose 1-phosphate [extracellular space] <-> Alpha-D-Galactose 1-phosphate [periplasm] | several | - | phoE or ompF or ompN or ompC | -
Beta D-galactose transport via diffusion (extracellular to periplasm) | Beta D-Galactose [extracellular space] <-> Beta D-Galactose [periplasm] | several | - | phoE or ompF or ompN or ompC | -
D-gluconate transport via diffusion (extracellular to periplasm) | D-Gluconate [extracellular space] <-> D-Gluconate [periplasm] | several | - | phoE or ompF or ompN or ompC | -
L-galactonate transport via diffusion (extracellular to periplasm) | L-Galactonate [extracellular space] <-> L-Galactonate [periplasm] | several | - | ompC or ompN or ompF or phoE | -
D-galactonate transport via diffusion (extracellular to periplasm) | D-Galactonate [extracellular space] <-> D-Galactonate [periplasm] | several | - | phoE or ompF or ompN or ompC | -
D-galactarte transport via diffusion (extracellular to periplasm) | D-Galactarate [extracellular space] <-> D-Galactarate [periplasm] | several | - | phoE or ompF or ompN or ompC | -
D-glucarate transport via diffusion (extracellular to periplasm) | D-Glucarate [extracellular space] <-> D-Glucarate [periplasm] | several | - | phoE or ompF or ompN or ompC | -
D-glucuronate 1-phosphate transport via diffusion (extracellular to periplasm) | D-Glucuronate 1-phosphate [extracellular space] <-> D-Glucuronate 1-phosphate [periplasm] | several | - | phoE or ompF or ompN or ompC | -
Galactitol transport via diffusion (extracellular to periplasm) | Galactitol [extracellular space] <-> Galactitol [periplasm] | several | - | phoE or ompF or ompN or ompC | -
D-glucuronat transport via diffusion (extracellular to periplasm) | D-Glucuronate [extracellular space] <-> D-Glucuronate [periplasm] | several | - | phoE or ompF or ompN or ompC | -
D-galacturonate transport via diffusion (extracellular to periplasm) | D-Galacturonate [extracellular space] <-> D-Galacturonate [periplasm] | several | - | phoE or ompF or ompN or ompC | -
Glucose transport via diffusion (extracellular to periplasm) | D-Glucose [extracellular space] <-> D-Glucose [periplasm] | several | - | phoE or ompF or ompN or ompC | -
L-glutamine transport via diffusion (extracellular to periplasm) | L-Glutamine [extracellular space] <-> L-Glutamine [periplasm] | several | - | phoE or ompF or ompN or ompC | -
D-galactose transport via diffusion (extracellular to periplasm) | D-Galactose [extracellular space] <-> D-Galactose [periplasm] | several | - | phoE or ompF or ompN or ompC | -
D-glucosamine 6-phosphate transport via diffusion (extracellular to periplasm) | D-Glucosamine 6-phosphate [extracellular space] <-> D-Glucosamine 6-phosphate [periplasm] | several | - | phoE or ompF or ompN or ompC | -
D-glucosamine transport via diffusion (extracellular to periplasm) | D-Glucosamine [extracellular space] <-> D-Glucosamine [periplasm] | several | - | phoE or ompF or ompN or ompC | -
Gamma-butyrobetaine transport via diffusion (extracellular to periplasm) | Gamma-butyrobetaine [extracellular space] <-> Gamma-butyrobetaine [periplasm] | several | - | phoE or ompF or ompN or ompC | -
L-glutamate transport via diffusion (extracellular to periplasm) | L-Glutamate [extracellular space] <-> L-Glutamate [periplasm] | several | - | phoE or ompF or ompN or ompC | -
Glyceraldehyde transport via diffusion (extracellular to periplasm) | D-Glyceraldehyde [extracellular space] <-> D-Glyceraldehyde [periplasm] | several | - | phoE or ompF or ompN or ompC | -
GDP transport via diffusion (extracellular to periplasm) | GDP [extracellular space] <-> GDP [periplasm] | several | - | ompN or ompC or ompF or phoE | -
Iron (III) transport via diffusion (extracellular to periplasm) | Iron (Fe3+) [extracellular space] <-> Iron (Fe3+) [periplasm] | several | - | phoE or ompF or ompN or ompC | -
Glycine betaine transport via diffusion (extracellular to periplasm) | Glycine betaine [extracellular space] <-> Glycine betaine [periplasm] | several | - | phoE or ompF or ompN or ompC | -